Glycerophospholipid metabolism in Staphylococcus aureus subsp aureus ATCC 51811 (part 2 of 2)
Subsystem of AGORA2 Staphylococcus aureus subsp aureus ATCC 51811, a genome-scale metabolic model of Staphylococcus aureus subsp aureus ATCC 51811, version 2.01. It holds 160 reactions and 22 genes.

82. isotetradecanoyl-CDPdiacylglycerolsn-glycerol-3-phosphate 3-phosphatidyltransferase (PGSAI14), EC 2.7.8.5
   CDP-1,2-diisotetradecanoylglycerol (12-methyl-tridecanoyl, iso-C14) + Glycerol 3-phosphate → CMP + H+ + Phosphatidylglycerophosphate (12-methyltridecanoyl, iso-C14)  (cytosol)
   Genes: HMPREF0782_RS07185

83. isopentadecanoyl-glycerol-3-phosphate O-acyltransferase (G3PATI15), EC 2.3.1.15
   Glycerol 3-phosphate + H+ + fa3coa,Iso-C15:0 CoA Isopentadecanoyl-CoA → 1-isopentadecanoyl-sn-glycerol 3-phosphate (13-methyl-tetradecanoyl, iso-C15) + CoA  (cytosol)
   Genes: HMPREF0782_RS07455 and HMPREF0782_RS06835

84. isopentadecanoyl-1-acylglycerol-3-phosphate O-acyltransferase (ACOAAGPATI15), EC 2.3.1.51
   1-isopentadecanoyl-sn-glycerol 3-phosphate (13-methyl-tetradecanoyl, iso-C15) + fa3coa,Iso-C15:0 CoA Isopentadecanoyl-CoA → CoA + H+ + 1,2-diisopentadecanoyl-sn-glycerol 3-phosphate (13-methyl-tetradecanoyl, iso-C15)  (cytosol)
   Genes: HMPREF0782_RS04780

85. isopentadecanoyl-phosphatidate cytidylyltransferase (DASYNI15), EC 2.7.7.41
   CTP + H+ + 1,2-diisopentadecanoyl-sn-glycerol 3-phosphate (13-methyl-tetradecanoyl, iso-C15) → CDP-1,2-diisopentadecanoylglycerol (13-methyl-tetradecanoyl, iso-C15) + Diphosphate  (cytosol)
   Genes: HMPREF0782_RS07290

86. isopentadecanoyl-CDPdiacylglycerolsn-glycerol-3-phosphate 3-phosphatidyltransferase (PGSAI15), EC 2.7.8.5
   CDP-1,2-diisopentadecanoylglycerol (13-methyl-tetradecanoyl, iso-C15) + Glycerol 3-phosphate → CMP + H+ + Phosphatidylglycerophosphate (13-methyltetradecanoyl, iso-C15)  (cytosol)
   Genes: HMPREF0782_RS07185

87. isohexadecanoyl-glycerol-3-phosphate O-acyltransferase (G3PATI16), EC 2.3.1.15
   Glycerol 3-phosphate + H+ + fa6coa,Iso-C16:0 CoA Isohexadecanoyl-CoA → 1-isohexadecanoyl-sn-glycerol 3-phosphate (14-methyl-pentadecanoyl, iso-C16) + CoA  (cytosol)
   Genes: HMPREF0782_RS07455 and HMPREF0782_RS06835

88. isohexadecanoyl-1-acylglycerol-3-phosphate O-acyltransferase (ACOAAGPATI16), EC 2.3.1.51
   1-isohexadecanoyl-sn-glycerol 3-phosphate (14-methyl-pentadecanoyl, iso-C16) + fa6coa,Iso-C16:0 CoA Isohexadecanoyl-CoA → CoA + H+ + 1,2-diisohexadecanoyl-sn-glycerol 3-phosphate (14-methyl-pentadecanoyl, iso-C16)  (cytosol)
   Genes: HMPREF0782_RS04780

89. isohexadecanoyl-phosphatidate cytidylyltransferase (DASYNI16), EC 2.7.7.41
   CTP + H+ + 1,2-diisohexadecanoyl-sn-glycerol 3-phosphate (14-methyl-pentadecanoyl, iso-C16) → CDP-1,2-diisohexadecanoylglycerol (14-methyl-pentadecanoyl, iso-C16) + Diphosphate  (cytosol)
   Genes: HMPREF0782_RS07290

90. isohexadecanoyl-CDPdiacylglycerolsn-glycerol-3-phosphate 3-phosphatidyltransferase (PGSAI16), EC 2.7.8.5
   CDP-1,2-diisohexadecanoylglycerol (14-methyl-pentadecanoyl, iso-C16) + Glycerol 3-phosphate → CMP + H+ + Phosphatidylglycerophosphate (14-methylpentadecanoyl, iso-C16)  (cytosol)
   Genes: HMPREF0782_RS07185

91. isoheptadecanoyl-glycerol-3-phosphate O-acyltransferase (G3PATI17), EC 2.3.1.15
   Glycerol 3-phosphate + fa11coa, Iso-C17:0 CoA Isoheptadecanoyl-CoA → 1-isoheptadecanoyl-sn-glycerol 3-phosphate (15-methyl-hexadecanoyl, iso-C17) + CoA  (cytosol)
   Genes: HMPREF0782_RS06835 and HMPREF0782_RS07455

92. isoheptadecanoyl-1-acylglycerol-3-phosphate O-acyltransferase (ACOAAGPATI17), EC 2.3.1.51
   1-isoheptadecanoyl-sn-glycerol 3-phosphate (15-methyl-hexadecanoyl, iso-C17) + fa11coa, Iso-C17:0 CoA Isoheptadecanoyl-CoA → CoA + 1,2-diisoheptadecanoyl-sn-glycerol 3-phosphate (15-methyl-hexadecanoyl, iso-C17)  (cytosol)
   Genes: HMPREF0782_RS04780

93. isoheptadecanoyl-phosphatidate cytidylyltransferase (DASYNI17), EC 2.7.7.41
   CTP + H+ + 1,2-diisoheptadecanoyl-sn-glycerol 3-phosphate (15-methyl-hexadecanoyl, iso-C17) → CDP-1,2-diisoheptadecanoylglycerol (15-methyl-hexadecanoyl, iso-C17) + Diphosphate  (cytosol)
   Genes: HMPREF0782_RS07290

94. isoheptadecanoyl-CDPdiacylglycerolsn-glycerol-3-phosphate 3-phosphatidyltransferase (PGSAI17), EC 2.7.8.5
   CDP-1,2-diisoheptadecanoylglycerol (15-methyl-hexadecanoyl, iso-C17) + Glycerol 3-phosphate → CMP + H+ + Phosphatidylglycerophosphate (15-methyl-hexadecanoyl, iso-C17)  (cytosol)
   Genes: HMPREF0782_RS07185

95. isoheptadecanoyl-Phosphatidylglycerophosphate phosphohydrolase (PGPPI17), EC 3.1.3.27
   H2O + Phosphatidylglycerophosphate (15-methyl-hexadecanoyl, iso-C17) → Phosphatidylglycerol (15-methyl-hexadecanoyl, iso-C17) + phosphate  (cytosol)

96. isoheptadecanoyl-CDPdiacylglycerol-serine O-phosphatidyltransferase (PSSAI17), EC 2.7.8.8
   CDP-1,2-diisoheptadecanoylglycerol (15-methyl-hexadecanoyl, iso-C17) + L-serine → CMP + H+ + Phosphatidylserine (15-methyl-hexadecanoyl, iso-C17)  (cytosol)

97. isoheptadecanoyl-phosphatidylserine decarboxylase (PSDI17), EC 4.1.1.65
   H+ + Phosphatidylserine (15-methyl-hexadecanoyl, iso-C17) → CO2 + Phosphatidylethanolamine (15-methyl-hexadecanoyl, iso-C17)  (cytosol)

98. isoheptadecanoyl-phosphatidic acid phosphatase (PAI17P), EC 3.1.3.4
   H2O + 1,2-diisoheptadecanoyl-sn-glycerol 3-phosphate (15-methyl-hexadecanoyl, iso-C17) → 1,2-Diisoheptadecanoyl-sn-glycerol + phosphate  (cytosol)

99. isoheptadecanoyl-Diacylglycerol kinase (IHDGK), EC 2.7.1.107
   1,2-Diisoheptadecanoyl-sn-glycerol + ATP → ADP + H+ + 1,2-diisoheptadecanoyl-sn-glycerol 3-phosphate (15-methyl-hexadecanoyl, iso-C17)  (cytosol)
   Genes: HMPREF0782_RS05510

100. glycerol-3-phosphate cytidylyltransferase (G3PCT), EC 2.7.7.39
   CTP + Glycerol 3-phosphate + H+ → CDPglycerol + Diphosphate  (cytosol)
   Genes: HMPREF0782_RS09885

101. Glycerol-3-Phosphate Dehydrogenase (NAD) (G3PD1), EC 1.1.1.94
   Glycerol 3-phosphate + NAD+ ⇌ Dihydroxyacetone phosphate + H+ + NADH  (cytosol)
   Genes: HMPREF0782_RS06250

102. Alkaline Phosphatase (ALKP), EC 3.1.3.1
   Dihydroxyacetone phosphate + H2O → glycerone + phosphate  (cytosol)
   Genes: HMPREF0782_RS12940

103. glycerol-3-phosphate dehydrogenase (NADP) (G3PD2), EC 1.1.1.94
   Glycerol 3-phosphate + NADP+ → Dihydroxyacetone phosphate + H+ + NADPH  (cytosol)
   Genes: HMPREF0782_RS06250

104. glycerol-3-phosphate dehydrogenase (ubiquinone-8) (G3PD5), EC 1.1.99.5
   Glycerol 3-phosphate + Ubiquinone-8 → Dihydroxyacetone phosphate + Ubiquinol-8  (cytosol)
   Genes: HMPREF0782_RS07100

105. glycerol-3-phosphate dehydrogenase (menaquinone-8) (G3PD6), EC 1.1.99.5
   Glycerol 3-phosphate + Menaquinone 8 → Dihydroxyacetone phosphate + Menaquinol 8  (cytosol)
   Genes: HMPREF0782_RS07100

106. glycerol-3-phosphate dehydrogenase (demethylmenaquinone-8) (G3PD7), EC 1.1.99.5
   2-Demethylmenaquinone 8 + Glycerol 3-phosphate → 2-Demethylmenaquinol 8 + Dihydroxyacetone phosphate  (cytosol)
   Genes: HMPREF0782_RS07100

107. glycerol 3 phosphate dehydrogenase FAD irreversible (G3PD8i)
   FAD + Glycerol 3-phosphate → Dihydroxyacetone phosphate + FADH2  (cytosol)
   Genes: HMPREF0782_RS07100

108. Phosphatidylserine syntase (n-C18:0) (PSSA180), EC 2.7.8.8
   CDP-1,2-dioctadecanoylglycerol + L-serine → CMP + H+ + phosphatidylserine (dioctadecanoyl, n-C18:0)  (cytosol)

109. Phosphatidylserine decarboxylase (n-C18:0) (PSD180), EC 4.1.1.65
   H+ + phosphatidylserine (dioctadecanoyl, n-C18:0) → CO2 + phosphatidylethanolamine (dioctadecanoyl, n-C18:0)  (cytosol)

110. anteisopentadecanoyl-UDP-glucosyltransferase (monoglucosyl) (AIPDUDPMG)
   1,2-Dianteisopentadecanoyl-sn-glycerol + UDPglucose ⇌ H+ + Monoglucosyl-1,2 dianteisopentadecanoylglycerol + UDP  (cytosol)
   Genes: HMPREF0782_RS08505

111. anteisopentadecanoyl-UDP-glucosyltransferase (diglucosyl) (AIPDUDPG)
   Monoglucosyl-1,2 dianteisopentadecanoylglycerol + UDPglucose ⇌ Diglucosyl-1,2 dianteisopentadecanoylglycerol + H+ + UDP  (cytosol)
   Genes: HMPREF0782_RS08505

112. 6-carboxyhexanoate-CoA ligase (CHCOAL), EC 6.2.1.14
   ATP + CoA + Pimelate → AMP + Pimeloyl-CoA + Diphosphate  (cytosol)

113. diacylglycerol kinase (n-C12:0) (DAGK120), EC 2.7.1.107
   1,2-Diacyl-sn-glycerol (didodecanoyl, n-C12:0) + ATP → ADP + H+ + 1,2-didodecanoyl-sn-glycerol 3-phosphate  (cytosol)
   Genes: HMPREF0782_RS05510

114. diacylglycerol kinase (n-C14:0) (DAGK140), EC 2.7.1.107
   1,2-Diacyl-sn-glycerol (ditetradecanoyl, n-C14:0) + ATP → ADP + H+ + 1,2-ditetradecanoyl-sn-glycerol 3-phosphate  (cytosol)
   Genes: HMPREF0782_RS05510

115. diacylglycerol kinase (n-C14:1) (DAGK141), EC 2.7.1.107
   1,2-Diacyl-sn-glycerol (ditetradec-7-enoyl, n-C14:1) + ATP → ADP + H+ + 1,2-ditetradec-7-enoyl-sn-glycerol 3-phosphate  (cytosol)
   Genes: HMPREF0782_RS05510

116. diacylglycerol kinase (n-C16:0) (DAGK160), EC 2.7.1.107
   1,2-Diacyl-sn-glycerol (dihexadecanoyl, n-C16:0) + ATP → ADP + H+ + 1,2-dihexadecanoyl-sn-glycerol 3-phosphate  (cytosol)
   Genes: HMPREF0782_RS05510

117. diacylglycerol kinase (n-C16:1) (DAGK161), EC 2.7.1.107
   1,2-Diacyl-sn-glycerol (dihexadec-9-enoyl, n-C16:1) + ATP → ADP + H+ + 1,2-dihexadec-9-enoyl-sn-glycerol 3-phosphate  (cytosol)
   Genes: HMPREF0782_RS05510

118. diacylglycerol kinase (n-C18:1) (DAGK181), EC 2.7.1.107
   1,2-Diacyl-sn-glycerol (dioctadec-11-enoyl, n-C18:1) + ATP → ADP + H+ + 1,2-dioctadec-11-enoyl-sn-glycerol 3-phosphate  (cytosol)
   Genes: HMPREF0782_RS05510

119. Glycerophosphodiester Phosphodiesterase (Glycerophosphocholine) (GPDDA1), EC 3.1.4.2, 3.1.4.46
   sn-Glycero-3-phosphocholine + H2O → Choline + Glycerol 3-phosphate + H+  (cytosol)
   Genes: HMPREF0782_RS08000 or (HMPREF0782_RS11655 or HMPREF0782_RS08780 or HMPREF0782_RS04810)

120. anteisopentadecanoyl-Diacylglycerol kinase (IAPDGK), EC 2.7.1.107
   1,2-Dianteisopentadecanoyl-sn-glycerol + ATP → ADP + H+ + 1,2-dianteisopentadecanoyl-sn-glycerol 3-phosphate (12-methyl-tetradecanoyl, anteiso-C15)  (cytosol)
   Genes: HMPREF0782_RS05510

121. isohexadecanoyl-Diacylglycerol kinase (IHXDGK), EC 2.7.1.107
   1,2-Diisohexadecanoyl-sn-glycerol + ATP → ADP + H+ + 1,2-diisohexadecanoyl-sn-glycerol 3-phosphate (14-methyl-pentadecanoyl, iso-C16)  (cytosol)
   Genes: HMPREF0782_RS05510

122. isopentadecanoyl-Diacylglycerol kinase (IPDGK), EC 2.7.1.107
   1,2-Diisopentadecanoyl-sn-glycerol + ATP → ADP + H+ + 1,2-diisopentadecanoyl-sn-glycerol 3-phosphate (13-methyl-tetradecanoyl, iso-C15)  (cytosol)
   Genes: HMPREF0782_RS05510

123. isotetradecanoyl-Diacylglycerol kinase (ITDGK), EC 2.7.1.107
   1,2-Diisotetradecanoyl-sn-glycerol + ATP → ADP + H+ + 1,2-diisotetradecanoyl-sn-glycerol 3-phosphate (12-methyl-tridecanoyl, iso-C14)  (cytosol)
   Genes: HMPREF0782_RS05510

124. Lysophospholipase L1 (2-acylglycerophosphoethanolamine, n-C12:0) (LPLIPAL1E120), EC 3.1.1.5
   1-Acyl-sn-glycero-3-phosphoethanolamine (n-C12:0) + H2O → laurate + sn-Glycero-3-phosphoethanolamine + H+  (cytosol)
   Genes: HMPREF0782_RS04605 or HMPREF0782_RS07095

125. Glycerophosphodiester phosphodiesterase (Glycerophosphoethanolamine) (GPDDA2), EC 3.1.4.46
   sn-Glycero-3-phosphoethanolamine + H2O → Ethanolamine + Glycerol 3-phosphate + H+  (cytosol)
   Genes: HMPREF0782_RS08000 or (HMPREF0782_RS04810 or HMPREF0782_RS08780 or HMPREF0782_RS11655)

126. Lysophospholipase L1 (2-acylglycerophosphoethanolamine, n-C14:0) (LPLIPAL1E140), EC 3.1.1.5
   1-Acyl-sn-glycero-3-phosphoethanolamine (n-C14:0) + H2O → sn-Glycero-3-phosphoethanolamine + H+ + tetradecanoate (n-C14:0)  (cytosol)
   Genes: HMPREF0782_RS07095 or HMPREF0782_RS04605

127. Lysophospholipase L1 (2-acylglycerophosphoethanolamine, n-C14:1) (LPLIPAL1E141), EC 3.1.1.5
   1-Acyl-sn-glycero-3-phosphoethanolamine (n-C14:1) + H2O → sn-Glycero-3-phosphoethanolamine + H+ + tetradecenoate (n-C14:1)  (cytosol)
   Genes: HMPREF0782_RS04605 or HMPREF0782_RS07095

128. Lysophospholipase L1 (2-acylglycerophosphoethanolamine, n-C16:0) (LPLIPAL1E160), EC 3.1.1.5
   1-Acyl-sn-glycero-3-phosphoethanolamine (n-C16:0) + H2O → sn-Glycero-3-phosphoethanolamine + H+ + Hexadecanoate (n-C16:0)  (cytosol)
   Genes: HMPREF0782_RS04605 or HMPREF0782_RS07095

129. Lysophospholipase L1 (2-acylglycerophosphoethanolamine, n-C16:1) (LPLIPAL1E161), EC 3.1.1.5
   1-Acyl-sn-glycero-3-phosphoethanolamine (n-C16:1) + H2O → sn-Glycero-3-phosphoethanolamine + H+ + Hexadecenoate (n-C16:1)  (cytosol)
   Genes: HMPREF0782_RS07095 or HMPREF0782_RS04605

130. Lysophospholipase L1 (2-acylglycerophosphoethanolamine, n-C18:0) (LPLIPAL1E180), EC 3.1.1.5
   1-Acyl-sn-glycero-3-phosphoethanolamine (n-C18:0) + H2O → sn-Glycero-3-phosphoethanolamine + H+ + octadecanoate (n-C18:0)  (cytosol)
   Genes: HMPREF0782_RS04605 or HMPREF0782_RS07095

131. Lysophospholipase L1 (2-acylglycerophosphoethanolamine, n-C18:1) (LPLIPAL1E181), EC 3.1.1.5
   1-Acyl-sn-glycero-3-phosphoethanolamine (n-C18:1) + H2O → sn-Glycero-3-phosphoethanolamine + H+ + octadecenoate (n-C18:1)  (cytosol)
   Genes: HMPREF0782_RS04605 or HMPREF0782_RS07095

132. Lysophospholipase L1 (2-acylglycerophosphoglycerol, n-C12:0) (LPLIPAL1G120), EC 3.1.1.5
   1-Acyl-sn-glycero-3-phosphoglycerol (n-C12:0) + H2O → laurate + Glycerophosphoglycerol + H+  (cytosol)
   Genes: HMPREF0782_RS04605 or HMPREF0782_RS07095

133. Glycerophosphodiester phosphodiesterase (Glycerophosphoglycerol) (GPDDA4), EC 3.1.4.46
   Glycerophosphoglycerol + H2O → Glycerol 3-phosphate + Glycerol + H+  (cytosol)
   Genes: HMPREF0782_RS08000 or (HMPREF0782_RS08780 or HMPREF0782_RS04810 or HMPREF0782_RS11655)

134. Lysophospholipase L1 (2-acylglycerophosphoglycerol, n-C14:0) (LPLIPAL1G140), EC 3.1.1.5
   1-Acyl-sn-glycero-3-phosphoglycerol (n-C14:0) + H2O → Glycerophosphoglycerol + H+ + tetradecanoate (n-C14:0)  (cytosol)
   Genes: HMPREF0782_RS07095 or HMPREF0782_RS04605

135. Lysophospholipase L1 (2-acylglycerophosphoglycerol, n-C14:1) (LPLIPAL1G141), EC 3.1.1.5
   1-Acyl-sn-glycero-3-phosphoglycerol (n-C14:1) + H2O → Glycerophosphoglycerol + H+ + tetradecenoate (n-C14:1)  (cytosol)
   Genes: HMPREF0782_RS07095 or HMPREF0782_RS04605

136. Lysophospholipase L1 (2-acylglycerophosphoglycerol, n-C16:0) (LPLIPAL1G160), EC 3.1.1.5
   1-Acyl-sn-glycero-3-phosphoglycerol (n-C16:0) + H2O → Glycerophosphoglycerol + H+ + Hexadecanoate (n-C16:0)  (cytosol)
   Genes: HMPREF0782_RS04605 or HMPREF0782_RS07095

137. Lysophospholipase L1 (2-acylglycerophosphoglycerol, n-C16:1) (LPLIPAL1G161), EC 3.1.1.5
   1-Acyl-sn-glycero-3-phosphoglycerol (n-C16:1) + H2O → Glycerophosphoglycerol + H+ + Hexadecenoate (n-C16:1)  (cytosol)
   Genes: HMPREF0782_RS07095 or HMPREF0782_RS04605

138. Lysophospholipase L1 (2-acylglycerophosphoglycerol, n-C18:0) (LPLIPAL1G180), EC 3.1.1.5
   1-Acyl-sn-glycero-3-phosphoglycerol (n-C18:0) + H2O → Glycerophosphoglycerol + H+ + octadecanoate (n-C18:0)  (cytosol)
   Genes: HMPREF0782_RS04605 or HMPREF0782_RS07095

139. Lysophospholipase L1 (2-acylglycerophosphoglycerol, n-C18:1) (LPLIPAL1G181), EC 3.1.1.5
   1-Acyl-sn-glycero-3-phosphoglycerol (n-C18:1) + H2O → Glycerophosphoglycerol + H+ + octadecenoate (n-C18:1)  (cytosol)
   Genes: HMPREF0782_RS04605 or HMPREF0782_RS07095

140. Lysophospholipase L2 (2-acylglycerophosphotidate, n-C12:0) (LPLIPAL2A120), EC 3.1.1.5
   2-dodecanoyl-sn-glycerol 3-phosphate + H2O → laurate + Glycerol 3-phosphate + 2 H+  (cytosol)
   Genes: HMPREF0782_RS04605 or HMPREF0782_RS07095

141. Lysophospholipase L2 (2-acylglycerophosphotidate, n-C14:0) (LPLIPAL2A140), EC 3.1.1.5
   2-tetradecanoyl-sn-glycerol 3-phosphate + H2O → Glycerol 3-phosphate + 2 H+ + tetradecanoate (n-C14:0)  (cytosol)
   Genes: HMPREF0782_RS07095 or HMPREF0782_RS04605

142. Lysophospholipase L2 (2-acylglycerophosphotidate, n-C14:1) (LPLIPAL2A141), EC 3.1.1.5
   2-tetradec-7-enoyl-sn-glycerol 3-phosphate + H2O → Glycerol 3-phosphate + 2 H+ + tetradecenoate (n-C14:1)  (cytosol)
   Genes: HMPREF0782_RS07095 or HMPREF0782_RS04605

143. Lysophospholipase L2 (2-acylglycerophosphotidate, n-C16:0) (LPLIPAL2A160), EC 3.1.1.5
   2-hexadecanoyl-sn-glycerol 3-phosphate + H2O → Glycerol 3-phosphate + 2 H+ + Hexadecanoate (n-C16:0)  (cytosol)
   Genes: HMPREF0782_RS07095 or HMPREF0782_RS04605

144. Lysophospholipase L2 (2-acylglycerophosphotidate, n-C16:1) (LPLIPAL2A161), EC 3.1.1.5
   2-hexadec-9-enoyl-sn-glycerol 3-phosphate + H2O → Glycerol 3-phosphate + 2 H+ + Hexadecenoate (n-C16:1)  (cytosol)
   Genes: HMPREF0782_RS07095 or HMPREF0782_RS04605

145. Lysophospholipase L2 (2-acylglycerophosphotidate, n-C18:0) (LPLIPAL2A180), EC 3.1.1.5
   2-octadecanoyl-sn-glycerol 3-phosphate + H2O → Glycerol 3-phosphate + 2 H+ + octadecanoate (n-C18:0)  (cytosol)
   Genes: HMPREF0782_RS07095 or HMPREF0782_RS04605

146. Lysophospholipase L2 (2-acylglycerophosphotidate, n-C18:1) (LPLIPAL2A181), EC 3.1.1.5
   2-octadec-11-enoyl-sn-glycerol 3-phosphate + H2O → Glycerol 3-phosphate + 2 H+ + octadecenoate (n-C18:1)  (cytosol)
   Genes: HMPREF0782_RS04605 or HMPREF0782_RS07095

147. Lysophospholipase L2 (2-acylglycerophosphoethanolamine, n-C12:0) (LPLIPAL2E120), EC 3.1.1.5
   2-Acyl-sn-glycero-3-phosphoethanolamine (n-C12:0) + H2O → laurate + sn-Glycero-3-phosphoethanolamine + H+  (cytosol)
   Genes: HMPREF0782_RS04605 or HMPREF0782_RS07095

148. Lysophospholipase L2 (2-acylglycerophosphoethanolamine, n-C14:0) (LPLIPAL2E140), EC 3.1.1.5
   2-Acyl-sn-glycero-3-phosphoethanolamine (n-C14:0) + H2O → sn-Glycero-3-phosphoethanolamine + H+ + tetradecanoate (n-C14:0)  (cytosol)
   Genes: HMPREF0782_RS04605 or HMPREF0782_RS07095

149. Lysophospholipase L2 (2-acylglycerophosphoethanolamine, n-C14:1) (LPLIPAL2E141), EC 3.1.1.5
   2-Acyl-sn-glycero-3-phosphoethanolamine (n-C14:1) + H2O → sn-Glycero-3-phosphoethanolamine + H+ + tetradecenoate (n-C14:1)  (cytosol)
   Genes: HMPREF0782_RS04605 or HMPREF0782_RS07095

150. Lysophospholipase L2 (2-acylglycerophosphoethanolamine, n-C16:0) (LPLIPAL2E160), EC 3.1.1.5
   2-Acyl-sn-glycero-3-phosphoethanolamine (n-C16:0) + H2O → sn-Glycero-3-phosphoethanolamine + H+ + Hexadecanoate (n-C16:0)  (cytosol)
   Genes: HMPREF0782_RS07095 or HMPREF0782_RS04605

151. Lysophospholipase L2 (2-acylglycerophosphoethanolamine, n-C16:1) (LPLIPAL2E161), EC 3.1.1.5
   2-Acyl-sn-glycero-3-phosphoethanolamine (n-C16:1) + H2O → sn-Glycero-3-phosphoethanolamine + H+ + Hexadecenoate (n-C16:1)  (cytosol)
   Genes: HMPREF0782_RS07095 or HMPREF0782_RS04605

152. Lysophospholipase L2 (2-acylglycerophosphoethanolamine, n-C18:0) (LPLIPAL2E180), EC 3.1.1.5
   2-Acyl-sn-glycero-3-phosphoethanolamine (n-C18:0) + H2O → sn-Glycero-3-phosphoethanolamine + H+ + octadecanoate (n-C18:0)  (cytosol)
   Genes: HMPREF0782_RS04605 or HMPREF0782_RS07095

153. Lysophospholipase L2 (2-acylglycerophosphoethanolamine, n-C18:1) (LPLIPAL2E181), EC 3.1.1.5
   2-Acyl-sn-glycero-3-phosphoethanolamine (n-C18:1) + H2O → sn-Glycero-3-phosphoethanolamine + H+ + octadecenoate (n-C18:1)  (cytosol)
   Genes: HMPREF0782_RS04605 or HMPREF0782_RS07095

154. Lysophospholipase L2 (2-acylglycerophosphoglycerol, n-C12:0) (LPLIPAL2G120), EC 3.1.1.5
   2-Acyl-sn-glycero-3-phosphoglycerol (n-C12:0) + H2O → laurate + Glycerophosphoglycerol + H+  (cytosol)
   Genes: HMPREF0782_RS07095 or HMPREF0782_RS04605

155. Lysophospholipase L2 (2-acylglycerophosphoglycerol, n-C14:0) (LPLIPAL2G140), EC 3.1.1.5
   2-Acyl-sn-glycero-3-phosphoglycerol (n-C14:0) + H2O → Glycerophosphoglycerol + H+ + tetradecanoate (n-C14:0)  (cytosol)
   Genes: HMPREF0782_RS07095 or HMPREF0782_RS04605

156. Lysophospholipase L2 (2-acylglycerophosphoglycerol, n-C14:1) (LPLIPAL2G141), EC 3.1.1.5
   2-Acyl-sn-glycero-3-phosphoglycerol (n-C14:1) + H2O → Glycerophosphoglycerol + H+ + tetradecenoate (n-C14:1)  (cytosol)
   Genes: HMPREF0782_RS04605 or HMPREF0782_RS07095

157. Lysophospholipase L2 (2-acylglycerophosphoglycerol, n-C16:0) (LPLIPAL2G160), EC 3.1.1.5
   2-Acyl-sn-glycero-3-phosphoglycerol (n-C16:0) + H2O → Glycerophosphoglycerol + H+ + Hexadecanoate (n-C16:0)  (cytosol)
   Genes: HMPREF0782_RS04605 or HMPREF0782_RS07095

158. Lysophospholipase L2 (2-acylglycerophosphoglycerol, n-C16:1) (LPLIPAL2G161), EC 3.1.1.5
   2-Acyl-sn-glycero-3-phosphoglycerol (n-C16:1) + H2O → Glycerophosphoglycerol + H+ + Hexadecenoate (n-C16:1)  (cytosol)
   Genes: HMPREF0782_RS07095 or HMPREF0782_RS04605

159. Lysophospholipase L2 (2-acylglycerophosphoglycerol, n-C18:0) (LPLIPAL2G180), EC 3.1.1.5
   2-Acyl-sn-glycero-3-phosphoglycerol (n-C18:0) + H2O → Glycerophosphoglycerol + H+ + octadecanoate (n-C18:0)  (cytosol)
   Genes: HMPREF0782_RS04605 or HMPREF0782_RS07095

160. Lysophospholipase L2 (2-acylglycerophosphoglycerol, n-C18:1) (LPLIPAL2G181), EC 3.1.1.5
   2-Acyl-sn-glycero-3-phosphoglycerol (n-C18:1) + H2O → Glycerophosphoglycerol + H+ + octadecenoate (n-C18:1)  (cytosol)
   Genes: HMPREF0782_RS04605 or HMPREF0782_RS07095